One subsystem of 376_genome (pavan-kumar-s/community_modelling), a genome-scale metabolic model of an organism or community that the file does not name: 3 reactions and 2 genes.

1. L-Glutamate:ammonia ligase (ADP-forming), EC 6.3.1.2
   ATP + L-Glutamate + NH3 => H+ + ADP + Phosphate + L-Glutamine  (cytosol)
   Genes: NODE_2_795526_797712 or NODE_3_497930_500116
   KEGG R00253; MetaNetX MNXR100024

2. glutamine synthetase, putative, EC 6.3.1.2
   ATP + NH3 + Undecaprenyl-diphospho-N-acetylmuramoyl-(N-acetylglucosamine)-L-alanyl-D-glutamyl-L-lysyl-D-alanyl-D-alanine => H+ + ADP + Phosphate + Undecaprenyl-diphospho-N-acetylmuramoyl-(N-acetylglucosamine)-L-alanyl-D-glutaminyl-L-lysyl-D-alanyl-D-alanine  (cytosol)
   Genes: NODE_2_795526_797712 or NODE_3_497930_500116

3. glutamine synthetase, putative, EC 6.3.1.2
   ATP + NH3 + Undecaprenyl-diphospho-N-acetylmuramoyl--N-acetylglucosamine-L-ala-D-glu-meso-2-6-diaminopimeloyl-D-ala-D-ala => H+ + ADP + Phosphate + Undecaprenyl-diphospho-N-acetylmuramoyl-(N-acetylglucosamine)-L-alanyl-D-glutaminyl-meso-2,6-diaminopimeloyl-D-alanyl-D-alanine  (cytosol)
   Genes: NODE_2_795526_797712 or NODE_3_497930_500116

Subsystem: nitrate reduction II (assimilatory)